One subsystem of Cecum.out.p_ctg.gfa.seq.fa.len.circular.fa.009 (ParkinsonLab/ChickenGIT_modeling), a genome-scale metabolic model of an organism or community that the file does not name: 11 reactions and 2 genes.

reaction | equation | compartment | EC | gene rule | PMID
Adenosine:phosphate alpha-D-ribosyltransferase | Phosphate + Adenosine <-> Ribose 1-phosphate + Adenine | cytosol | 2.4.2.1 | Cecum_out_p_ctg_gfa_seq_fa_len_circular__1097919_1097203 | -
Deoxyadenosine:orthophosphate ribosyltransferase | Phosphate + Deoxyadenosine <-> Adenine + deoxyribose-1-phosphate | cytosol | 2.4.2.1 | Cecum_out_p_ctg_gfa_seq_fa_len_circular__1097919_1097203 | -
Deoxyguanosine:orthophosphate ribosyltransferase | Phosphate + Deoxyguanosine <-> deoxyribose-1-phosphate + Guanine | cytosol | 2.4.2.2, 2.4.2.4 | Cecum_out_p_ctg_gfa_seq_fa_len_circular__1097919_1097203 or Cecum_out_p_ctg_gfa_seq_fa_len_circular__987183_988376 | -
guanosine:phosphate alpha-D-ribosyltransferase | Phosphate + Guanosine <-> Ribose 1-phosphate + Guanine | cytosol | 2.4.2.1 | Cecum_out_p_ctg_gfa_seq_fa_len_circular__1097919_1097203 | -
inosine:phosphate alpha-D-ribosyltransferase | Phosphate + Inosine <-> Ribose 1-phosphate + HYXN | cytosol | 2.4.2.1 | Cecum_out_p_ctg_gfa_seq_fa_len_circular__1097919_1097203 | -
Deoxyinosine:orthophosphate ribosyltransferase | Phosphate + Deoxyinosine <-> deoxyribose-1-phosphate + HYXN | cytosol | 2.4.2.2, 2.4.2.4 | Cecum_out_p_ctg_gfa_seq_fa_len_circular__1097919_1097203 or Cecum_out_p_ctg_gfa_seq_fa_len_circular__987183_988376 | -
deoxyuridine:orthophosphate 2-deoxy-D-ribosyltransferase | Phosphate + Deoxyuridine <-> Uracil + deoxyribose-1-phosphate | cytosol | 2.4.2.2, 2.4.2.4 | Cecum_out_p_ctg_gfa_seq_fa_len_circular__1097919_1097203 or Cecum_out_p_ctg_gfa_seq_fa_len_circular__987183_988376 | -
purine-nucleoside:phosphate ribosyltransferase | Phosphate + Nebularine <-> Ribose 1-phosphate + Purine | cytosol | 2.4.2.1 | Cecum_out_p_ctg_gfa_seq_fa_len_circular__1097919_1097203 | -
N-Ribosylnicotinamide:orthophosphate ribosyltransferase | Phosphate + N-Ribosylnicotinamide -> H+ + Ribose 1-phosphate + Nicotinamide | cytosol | 2.4.2.1 | Cecum_out_p_ctg_gfa_seq_fa_len_circular__1097919_1097203 | -
Nicotinate D-ribonucleoside:orthophosphate ribosyltransferase | Phosphate + Nicotinate D-ribonucleoside -> H+ + Ribose 1-phosphate + Niacin | cytosol | 2.4.2.1 | Cecum_out_p_ctg_gfa_seq_fa_len_circular__1097919_1097203 | -
Xanthosine:orthophosphate ribosyltransferase | Phosphate + Xanthosine -> Ribose 1-phosphate + XAN | cytosol | 2.4.2.1 | Cecum_out_p_ctg_gfa_seq_fa_len_circular__1097919_1097203 | -

Subsystem: guanine and guanosine salvage